One subsystem of iCZ843_M_2 (abzuniga22/gem3), a genome-scale metabolic model of an organism or community that the file does not name: 3 reactions and 4 genes.
The model file names no subsystems; reactions are grouped by the subsystem or pathway that their identifiers have in BiGG, VMH, KEGG or MetaCyc, so a group may be only a fragment of its pathway.

1. 3-dehydroquinate synthase, EC 4.2.3.4
   2-Dehydro-3-deoxy-D-arabino-heptonate 7-phosphate => 3-Dehydroquinate + Phosphate  (chloroplast)
   Genes: maker_Scaffold_474-snap-gene-0.116

2. indole-3-glycerol-phosphate synthase, EC 4.1.1.48
   1-(2-Carboxyphenylamino)-1-deoxy-D-ribulose 5-phosphate + H+ => C'-(3-Indolyl)-glycerol 3-phosphate + CO2 + H2O  (chloroplast)
   Genes: maker_Scaffold_63-augustus-gene-0.32

3. tyrosine transaminase, EC 2.6.1.1, 2.6.1.5, 2.6.1.57
   3-(4-Hydroxyphenyl)pyruvate + L-Glutamate => 2-Oxoglutarate + L-Tyrosine  (cytoplasm)
   Genes: (maker_Scaffold_855-augustus-gene-0.28) or (maker_Scaffold_1084-augustus-gene-0.39)

Genes: maker_Scaffold_474-snap-gene-0.116, maker_Scaffold_63-augustus-gene-0.32, maker_Scaffold_855-augustus-gene-0.28, maker_Scaffold_1084-augustus-gene-0.39

Subsystem: Tyrosine, Tryptophan, and Phenylalanine Metabolism